Carbon metabolism - Alteromonas stellipolaris R10SW13
KEGG pathway aaw01200
Organism: Alteromonas stellipolaris R10SW13 (Prokaryotes > Bacteria > other Gammaproteobacteria > Alteromonas)
Projected from a reference pathway through KEGG orthologs, so not all of it need apply to this organism.
Class: Pathway map

[Pentose phosphate pathway (Pentose phosphate cycle) (module M00004, complete in this genome)]
1. beta-D-Glucose 6-phosphate => D-Glucono-1,5-lactone 6-phosphate. beta-D-Glucose 6-phosphate + NADP+ <=> D-Glucono-1,5-lactone 6-phosphate + NADPH + H+ (R02736, EC 1.1.1.363, 1.1.1.49). Catalysed by glucose-6-phosphate 1-dehydrogenase: AVL56_11990. Alternatively: beta-D-Glucose 6-phosphate + NAD+ <=> D-Glucono-1,5-lactone 6-phosphate + NADH + H+ (R10907, EC 1.1.1.363). Catalysed by glucose-6-phosphate 1-dehydrogenase: AVL56_11990.
2. D-Glucono-1,5-lactone 6-phosphate => 6-Phospho-D-gluconate. D-Glucono-1,5-lactone 6-phosphate + H2O <=> 6-Phospho-D-gluconate (R02035, EC 3.1.1.31). Catalysed by 6-phosphogluconolactonase: AVL56_11985.
3. 6-Phospho-D-gluconate => D-Ribulose 5-phosphate. 6-Phospho-D-gluconate + NADP+ <=> D-Ribulose 5-phosphate + CO2 + NADPH + H+ (R01528, EC 1.1.1.44). Catalysed by 6-phosphogluconate dehydrogenase: AVL56_11940. Alternatively: 6-Phospho-D-gluconate + NAD+ <=> D-Ribulose 5-phosphate + CO2 + NADH + H+ (R10221, EC 1.1.1.343). Catalysed by 6-phosphogluconate dehydrogenase: AVL56_11940.
4. D-Ribulose 5-phosphate <=> D-Xylulose 5-phosphate (R01529, EC 5.1.3.1). Catalysed by ribulose-phosphate 3-epimerase: AVL56_01970.
5. From the product of step 3: D-Ribulose 5-phosphate <=> D-Ribose 5-phosphate. D-Ribose 5-phosphate <=> D-Ribulose 5-phosphate (R01056, EC 5.3.1.6). Catalysed by ribose 5-phosphate isomerase A: AVL56_15100.
6. D-Ribose 5-phosphate + D-Xylulose 5-phosphate <=> Sedoheptulose 7-phosphate + D-Glyceraldehyde 3-phosphate. Sedoheptulose 7-phosphate + D-Glyceraldehyde 3-phosphate <=> D-Ribose 5-phosphate + D-Xylulose 5-phosphate (R01641, EC 2.2.1.1). Catalysed by transketolase: AVL56_04030.
7. Sedoheptulose 7-phosphate + D-Glyceraldehyde 3-phosphate <=> D-Erythrose 4-phosphate + D-Fructose 6-phosphate (R08575, EC 2.2.1.2). Catalysed by transaldolase: AVL56_15505.
8. D-Erythrose 4-phosphate + D-Xylulose 5-phosphate <=> D-Fructose 6-phosphate + D-Glyceraldehyde 3-phosphate. D-Fructose 6-phosphate + D-Glyceraldehyde 3-phosphate <=> D-Erythrose 4-phosphate + D-Xylulose 5-phosphate (R01067, EC 2.2.1.1). Catalysed by transketolase: AVL56_04030.
9. D-Fructose 6-phosphate <=> alpha-D-Glucose 6-phosphate. alpha-D-Glucose 6-phosphate <=> D-Fructose 6-phosphate (R13199, EC 5.3.1.9). Catalysed by glucose-6-phosphate isomerase: AVL56_15510.
10. alpha-D-Glucose 6-phosphate <=> beta-D-Glucose 6-phosphate (R02739, EC 5.3.1.9). Catalysed by glucose-6-phosphate isomerase: AVL56_15510.

[Glycolysis (Embden-Meyerhof pathway), glucose => pyruvate (module M00001, complete in this genome)]
1. alpha-D-Glucose => alpha-D-Glucose 6-phosphate. ATP + alpha-D-Glucose <=> ADP + alpha-D-Glucose 6-phosphate (R01786, EC 2.7.1.2). Catalysed by glucokinase: glk (AVL56_11975).
2. alpha-D-Glucose 6-phosphate <=> D-Fructose 6-phosphate. Reaction R13199 (AVL56_15510), as in step 9 of module M00004.
3. D-Fructose 6-phosphate => D-Fructose 1,6-bisphosphate. ATP + D-Fructose 6-phosphate <=> ADP + D-Fructose 1,6-bisphosphate (R00756, EC 2.7.1.11). Catalysed by 6-phosphofructokinase 1: AVL56_10530.
4. D-Fructose 1,6-bisphosphate <=> Glycerone phosphate + D-Glyceraldehyde 3-phosphate (R01068, EC 4.1.2.13). Catalysed by fructose-bisphosphate aldolase, class I: AVL56_04045.
5. Glycerone phosphate <=> D-Glyceraldehyde 3-phosphate. D-Glyceraldehyde 3-phosphate <=> Glycerone phosphate (R01015, EC 5.3.1.1). Catalysed by triosephosphate isomerase (TIM): AVL56_06390.
6. D-Glyceraldehyde 3-phosphate <=> 3-Phospho-D-glyceroyl phosphate. D-Glyceraldehyde 3-phosphate + Orthophosphate + NAD+ <=> 3-Phospho-D-glyceroyl phosphate + NADH + H+ (R01061, EC 1.2.1.12). Catalysed by glyceraldehyde 3-phosphate dehydrogenase (phosphorylating): AVL56_11925, AVL56_11960.
7. 3-Phospho-D-glyceroyl phosphate <=> 3-Phospho-D-glycerate. ATP + 3-Phospho-D-glycerate <=> ADP + 3-Phospho-D-glyceroyl phosphate (R01512, EC 2.7.2.3). Catalysed by phosphoglycerate kinase: AVL56_04040.
8. 3-Phospho-D-glycerate <=> 2-Phospho-D-glycerate. 2-Phospho-D-glycerate <=> 3-Phospho-D-glycerate (R01518, EC 5.4.2.11). Catalysed by 2,3-bisphosphoglycerate-dependent phosphoglycerate mutase: gpmA (AVL56_01685).
9. 2-Phospho-D-glycerate <=> Phosphoenolpyruvate. 2-Phospho-D-glycerate <=> Phosphoenolpyruvate + H2O (R00658, EC 4.2.1.11). Catalysed by enolase 1/2/3: eno (AVL56_04555).
10. Phosphoenolpyruvate => Pyruvate. ATP + Pyruvate <=> ADP + Phosphoenolpyruvate (R00200, EC 2.7.1.40). Catalysed by pyruvate kinase: AVL56_12000.

[Citrate cycle (TCA cycle, Krebs cycle) (module M00009, complete in this genome)]
1. Acetyl-CoA + Oxaloacetate <=> Citrate. Citrate + CoA <=> Acetyl-CoA + H2O + Oxaloacetate (R00351, EC 2.3.3.1, 2.3.3.5). Catalysed by citrate synthase: gltA (AVL56_10780); 2-methylcitrate synthase: AVL56_15725.
2. Citrate => Isocitrate. Citrate <=> cis-Aconitate + H2O (R01325, EC 4.2.1.3). Catalysed by aconitate hydratase: acnA (AVL56_01690); aconitate hydratase 2 / 2-methylisocitrate dehydratase: AVL56_03630, AVL56_03640. Then: Isocitrate <=> cis-Aconitate + H2O (R01900, EC 4.2.1.3). Catalysed by aconitate hydratase: acnA; aconitate hydratase 2 / 2-methylisocitrate dehydratase: AVL56_03630, AVL56_03640. Alternatively: Citrate <=> Isocitrate (R01324, EC 4.2.1.3). Catalysed by aconitate hydratase: acnA; aconitate hydratase 2 / 2-methylisocitrate dehydratase: AVL56_03630, AVL56_03640.
3. Isocitrate => 2-Oxoglutarate. Isocitrate + NADP+ <=> Oxalosuccinate + NADPH + H+ (R01899, EC 1.1.1.42). Catalysed by isocitrate dehydrogenase: AVL56_06580. Then: Oxalosuccinate <=> 2-Oxoglutarate + CO2 (R00268, EC 1.1.1.42). Catalysed by isocitrate dehydrogenase: AVL56_06580. Alternatively: Isocitrate + NADP+ <=> 2-Oxoglutarate + CO2 + NADPH + H+ (R00267, EC 1.1.1.42). Catalysed by isocitrate dehydrogenase: AVL56_06580. Alternatively: Isocitrate + NAD+ <=> 2-Oxoglutarate + CO2 + NADH + H+ (R00709, EC 1.1.1.41). Catalysed by isocitrate dehydrogenase (NAD+): AVL56_04720.
4. 2-Oxoglutarate + Enzyme N6-(lipoyl)lysine => [Dihydrolipoyllysine-residue succinyltransferase] S-succinyldihydrolipoyllysine. 2-Oxoglutarate + Thiamin diphosphate <=> 3-Carboxy-1-hydroxypropyl-ThPP + CO2 (R00621, EC 1.2.4.2). Catalysed by 2-oxoglutarate dehydrogenase E1 component: AVL56_10755. Then: 3-Carboxy-1-hydroxypropyl-ThPP + Enzyme N6-(lipoyl)lysine <=> [Dihydrolipoyllysine-residue succinyltransferase] S-succinyldihydrolipoyllysine + Thiamin diphosphate (R03316, EC 1.2.4.2). Catalysed by 2-oxoglutarate dehydrogenase E1 component: AVL56_10755. Alternatively: 2-Oxoglutarate + Enzyme N6-(lipoyl)lysine <=> [Dihydrolipoyllysine-residue succinyltransferase] S-succinyldihydrolipoyllysine + CO2 (R01700, EC 1.2.4.2). Catalysed by 2-oxoglutarate dehydrogenase E1 component: AVL56_10755.
5. [Dihydrolipoyllysine-residue succinyltransferase] S-succinyldihydrolipoyllysine => Succinyl-CoA + Enzyme N6-(dihydrolipoyl)lysine. Succinyl-CoA + Enzyme N6-(dihydrolipoyl)lysine <=> CoA + [Dihydrolipoyllysine-residue succinyltransferase] S-succinyldihydrolipoyllysine (R02570, EC 2.3.1.61). Catalysed by 2-oxoglutarate dehydrogenase E2 component (dihydrolipoamide succinyltransferase): AVL56_10750.
6. Enzyme N6-(dihydrolipoyl)lysine => Enzyme N6-(lipoyl)lysine. Enzyme N6-(dihydrolipoyl)lysine + NAD+ <=> Enzyme N6-(lipoyl)lysine + NADH + H+ (R07618, EC 1.8.1.4). Catalysed by dihydrolipoyl dehydrogenase: AVL56_15165.
7. Succinyl-CoA <=> Succinate. ATP + Succinate + CoA <=> ADP + Orthophosphate + Succinyl-CoA (R00405, EC 6.2.1.5). Catalysed by succinyl-CoA synthetase alpha subunit: AVL56_10740; succinyl-CoA synthetase beta subunit: sucC (AVL56_10745).
8. Succinate <=> Fumarate. Quinone + Succinate <=> Hydroquinone + Fumarate (R02164, EC 1.3.5.1). Catalysed by succinate dehydrogenase flavoprotein subunit: sdhA (AVL56_10765); succinate dehydrogenase iron-sulfur subunit: sdhB (AVL56_10760); succinate dehydrogenase cytochrome b subunit: AVL56_10775; succinate dehydrogenase membrane anchor subunit: sdhD (AVL56_10770).
9. Fumarate <=> (S)-Malate. (S)-Malate <=> Fumarate + H2O (R01082, EC 4.2.1.2). Catalysed by fumarate hydratase, class I: AVL56_05035; fumarate hydratase, class II: aspA (AVL56_15925).
10. (S)-Malate <=> Oxaloacetate. (S)-Malate + NAD+ <=> Oxaloacetate + NADH + H+ (R00342, EC 1.1.1.37). Catalysed by malate dehydrogenase: AVL56_16965.

[Methylcitrate cycle (module M00982, complete in this genome)]
1. Oxaloacetate + Propanoyl-CoA <=> 2-Methylcitrate. 2-Methylcitrate + CoA <=> Propanoyl-CoA + Oxaloacetate + H2O (R00931, EC 2.3.3.5). Catalysed by 2-methylcitrate synthase: AVL56_15725.
2. 2-Methylcitrate => 2-Methyl-trans-aconitate. 2-Methylcitrate <=> 2-Methyl-trans-aconitate + H2O (R11263, EC 4.2.1.117). Catalysed by 2-methylcitrate dehydratase (2-methyl-trans-aconitate forming): AVL56_15730.
3. 2-Methyl-trans-aconitate <=> (Z)-But-2-ene-1,2,3-tricarboxylate (R11264, EC 5.3.3.-). Catalysed by 2-methylaconitate isomerase: AVL56_15735.
4. (Z)-But-2-ene-1,2,3-tricarboxylate <=> (2S,3R)-3-Hydroxybutane-1,2,3-tricarboxylate. (2S,3R)-3-Hydroxybutane-1,2,3-tricarboxylate <=> (Z)-But-2-ene-1,2,3-tricarboxylate + H2O (R04425, EC 4.2.1.99). Catalysed by aconitate hydratase 2 / 2-methylisocitrate dehydratase: AVL56_03630, AVL56_03640; aconitate hydratase A / 2-methylisocitrate dehydratase: acnA.
5. (2S,3R)-3-Hydroxybutane-1,2,3-tricarboxylate <=> Succinate. (2S,3R)-3-Hydroxybutane-1,2,3-tricarboxylate <=> Pyruvate + Succinate (R00409, EC 4.1.3.30). Catalysed by isocitrate/methylisocitrate lyase: AVL56_13870; methylisocitrate lyase: prpB (AVL56_15720).
6. Succinate <=> Fumarate. Reaction R02164 (sdhA, sdhB, AVL56_10775, sdhD), as in step 8 of module M00009.
7. Fumarate <=> (S)-Malate. Reaction R01082 (AVL56_05035, aspA), as in step 9 of module M00009.
8. (S)-Malate <=> Oxaloacetate. Reaction R00342 (AVL56_16965), as in step 10 of module M00009.

[Glyoxylate cycle (module M00012, complete in this genome)]
1. Acetyl-CoA + Oxaloacetate <=> Citrate. Reaction R00351 (gltA, AVL56_15725), as in step 1 of module M00009.
2. Citrate => cis-Aconitate. Reaction R01325 (acnA, AVL56_03630, AVL56_03640), as in step 2 of module M00009.
3. cis-Aconitate => Isocitrate. Reaction R01900 (acnA, AVL56_03630, AVL56_03640), as in step 2 of module M00009.
4. Isocitrate => Glyoxylate. Isocitrate <=> Succinate + Glyoxylate (R00479, EC 4.1.3.1). Catalysed by isocitrate/methylisocitrate lyase: AVL56_13870.
5. Acetyl-CoA + Glyoxylate <=> (S)-Malate. (S)-Malate + CoA <=> Acetyl-CoA + H2O + Glyoxylate (R00472, EC 2.3.3.9). Catalysed by malate synthase: AVL56_13880.
6. (S)-Malate <=> Oxaloacetate. Reaction R00342 (AVL56_16965), as in step 10 of module M00009.

[Entner-Doudoroff pathway, glucose-6P => glyceraldehyde-3P + pyruvate (module M00008, complete in this genome)]
1. beta-D-Glucose 6-phosphate => D-Glucono-1,5-lactone 6-phosphate. Reaction R02736 (AVL56_11990), as in step 1 of module M00004.
2. D-Glucono-1,5-lactone 6-phosphate => 6-Phospho-D-gluconate. Reaction R02035 (AVL56_11985), as in step 2 of module M00004.
3. 6-Phospho-D-gluconate => 2-Dehydro-3-deoxy-6-phospho-D-gluconate. 6-Phospho-D-gluconate <=> 2-Dehydro-3-deoxy-6-phospho-D-gluconate + H2O (R02036, EC 4.2.1.12). Catalysed by phosphogluconate dehydratase: AVL56_11980.
4. 2-Dehydro-3-deoxy-6-phospho-D-gluconate <=> D-Glyceraldehyde 3-phosphate + Pyruvate (R05605, EC 4.1.2.14). Catalysed by 2-dehydro-3-deoxyphosphogluconate aldolase / (4S)-4-hydroxy-2-oxoglutarate aldolase: AVL56_11970, AVL56_16430.

[Glycine cleavage system (module M00621, complete in this genome)]
1. Glycine + Lipoylprotein <=> [Protein]-S8-aminomethyldihydrolipoyllysine + CO2 (R03425, EC 1.4.4.2). Catalysed by glycine cleavage system P protein (glycine dehydrogenase): AVL56_14985.
2. [Protein]-S8-aminomethyldihydrolipoyllysine + Tetrahydrofolate <=> Dihydrolipoylprotein + 5,10-Methylenetetrahydrofolate + Ammonia (R04125, EC 2.1.2.10). Catalysed by glycine cleavage system T protein (aminomethyltransferase): gcvT (AVL56_14995).
3. Dihydrolipoylprotein => Lipoylprotein. Dihydrolipoylprotein + NAD+ <=> Lipoylprotein + NADH + H+ (R03815, EC 1.8.1.4). Catalysed by dihydrolipoyl dehydrogenase: AVL56_15165.
4. From the substrate of step 2: Glycine + Tetrahydrofolate => Ammonia + 5,10-Methylenetetrahydrofolate. Glycine + Tetrahydrofolate + NAD+ <=> 5,10-Methylenetetrahydrofolate + Ammonia + CO2 + NADH + H+ (R01221, EC 1.4.1.27). Catalysed by glycine cleavage system P protein (glycine dehydrogenase): AVL56_14985; dihydrolipoyl dehydrogenase: AVL56_15165; glycine cleavage system T protein (aminomethyltransferase): gcvT; glycine cleavage system H protein: AVL56_14990.

[Serine biosynthesis, glycerate-3P => serine (module M00020, complete in this genome)]
1. 3-Phospho-D-glycerate => 3-Phosphonooxypyruvate. 3-Phospho-D-glycerate + NAD+ <=> 3-Phosphonooxypyruvate + NADH + H+ (R01513, EC 1.1.1.95). Catalysed by D-3-phosphoglycerate dehydrogenase / 2-oxoglutarate reductase: AVL56_15105.
2. 3-Phosphonooxypyruvate => O-Phospho-L-serine. O-Phospho-L-serine + 2-Oxoglutarate <=> 3-Phosphonooxypyruvate + L-Glutamate (R04173, EC 2.6.1.52). Catalysed by phosphoserine aminotransferase: AVL56_05645.
3. O-Phospho-L-serine => L-Serine. O-Phospho-L-serine + H2O <=> L-Serine + Orthophosphate (R00582, EC 3.1.3.3). Catalysed by phosphoserine phosphatase: AVL56_13295.

[Cysteine biosynthesis, serine => cysteine (module M00021, complete in this genome)]
1. L-Serine => O-Acetyl-L-serine. L-Serine + Acetyl-CoA <=> O-Acetyl-L-serine + CoA (R00586, EC 2.3.1.30). Catalysed by serine O-acetyltransferase: cysE (AVL56_01065), AVL56_13740, AVL56_13920.
2. O-Acetyl-L-serine + Hydrogen sulfide => L-Cysteine. O-Acetyl-L-serine + Hydrogen sulfide <=> L-Cysteine + Acetate (R00897, EC 2.5.1.47). Catalysed by cysteine synthase: AVL56_06000, AVL56_17540.

[Phosphate acetyltransferase-acetate kinase pathway, acetyl-CoA => acetate (module M00579, complete in this genome)]
1. Acetyl-CoA <=> Acetyl phosphate. Acetyl-CoA + Orthophosphate <=> CoA + Acetyl phosphate (R00230, EC 2.3.1.8). Catalysed by phosphate acetyltransferase: AVL56_07985.
2. Acetyl phosphate <=> Acetate. ATP + Acetate <=> ADP + Acetyl phosphate (R00315, EC 2.7.2.1). Catalysed by acetate kinase: AVL56_07990.

[Reductive pentose phosphate cycle (Calvin cycle) (module M00165, partly present)]
1. CO2 + D-Ribulose 1,5-bisphosphate => 3-Phospho-D-glycerate. Reaction R00024. No gene is listed for this step.
2. 3-Phospho-D-glycerate <=> 3-Phospho-D-glyceroyl phosphate. Reaction R01512 (AVL56_04040), as in step 7 of module M00001.
3. 3-Phospho-D-glyceroyl phosphate <=> D-Glyceraldehyde 3-phosphate. Reaction R01061 (AVL56_11925, AVL56_11960), as in step 6 of module M00001.
4. D-Glyceraldehyde 3-phosphate <=> Glycerone phosphate. Reaction R01015 (AVL56_06390), as in step 5 of module M00001.
5. D-Glyceraldehyde 3-phosphate + Glycerone phosphate <=> D-Fructose 1,6-bisphosphate. Reaction R01068 (AVL56_04045), as in step 4 of module M00001.
6. D-Fructose 1,6-bisphosphate => D-Fructose 6-phosphate. D-Fructose 1,6-bisphosphate + H2O <=> D-Fructose 6-phosphate + Orthophosphate (R00762, EC 3.1.3.11). Catalysed by fructose-1,6-bisphosphatase I: AVL56_01130.
7. D-Fructose 6-phosphate + D-Glyceraldehyde 3-phosphate <=> D-Erythrose 4-phosphate + D-Xylulose 5-phosphate. Reaction R01067 (AVL56_04030), as in step 8 of module M00004.
8. D-Erythrose 4-phosphate + Glycerone phosphate => Sedoheptulose 1,7-bisphosphate. Sedoheptulose 1,7-bisphosphate <=> Glycerone phosphate + D-Erythrose 4-phosphate (R01829, EC 4.1.2.13). Catalysed by fructose-bisphosphate aldolase, class I: AVL56_04045.
9. From the product of step 7: D-Erythrose 4-phosphate + D-Fructose 6-phosphate <=> Sedoheptulose 7-phosphate + D-Glyceraldehyde 3-phosphate. Reaction R08575 (AVL56_15505), as in step 7 of module M00004.
10. From the product of step 8: Sedoheptulose 1,7-bisphosphate => Sedoheptulose 7-phosphate. Reaction R01845. No gene is listed for this step.
11. Sedoheptulose 7-phosphate + D-Glyceraldehyde 3-phosphate <=> D-Ribose 5-phosphate + D-Xylulose 5-phosphate. Reaction R01641 (AVL56_04030), as in step 6 of module M00004.
12. D-Ribose 5-phosphate <=> D-Ribulose 5-phosphate. Reaction R01056 (AVL56_15100), as in step 5 of module M00004.
13. From the product of step 11: D-Xylulose 5-phosphate <=> D-Ribulose 5-phosphate. Reaction R01529 (AVL56_01970), as in step 4 of module M00004.
14. D-Ribulose 5-phosphate => D-Ribulose 1,5-bisphosphate. ATP + D-Ribulose 5-phosphate <=> ADP + D-Ribulose 1,5-bisphosphate (R01523, EC 2.7.1.19). Catalysed by phosphoribulokinase: AVL56_19090.

[Photorespiration (module M00532, partly present)]
1. D-Ribulose 1,5-bisphosphate => 2-Phosphoglycolate + 3-Phospho-D-glycerate. Reaction R03140. No gene is listed for this step.
2. 2-Phosphoglycolate => Glycolate. Reaction R01334. No gene is listed for this step.
3. Glycolate + Oxygen => Glyoxylate + Hydrogen peroxide. Reaction R00475. No gene is listed for this step.
4. Hydrogen peroxide => Oxygen. 2 Hydrogen peroxide <=> Oxygen + 2 H2O (R00009, EC 1.11.1.6). Catalysed by catalase: AVL56_12365, AVL56_17125.
5. From the product of step 3: Glyoxylate + L-Glutamate => 2-Oxoglutarate + Glycine. Glycine + 2-Oxoglutarate <=> Glyoxylate + L-Glutamate (R00372, EC 2.6.1.44). Catalysed by alanine-glyoxylate transaminase / serine-glyoxylate transaminase / serine-pyruvate transaminase: AVL56_05085.
  Alternative to step 5: Glyoxylate => Glycine. L-Alanine + Glyoxylate <=> Pyruvate + Glycine (R00369, EC 2.6.1.44). Catalysed by alanine-glyoxylate transaminase / serine-glyoxylate transaminase / serine-pyruvate transaminase: AVL56_05085.
6. Glycine => L-Serine. 5,10-Methylenetetrahydrofolate + Glycine + H2O <=> Tetrahydrofolate + L-Serine (R00945, EC 2.1.2.1). Catalysed by glycine hydroxymethyltransferase: glyA (AVL56_00515), glyA (AVL56_13265).
7. L-Serine + Glyoxylate <=> Hydroxypyruvate + Glycine (R00588, EC 2.6.1.45). Catalysed by alanine-glyoxylate transaminase / serine-glyoxylate transaminase / serine-pyruvate transaminase: AVL56_05085.
8. Hydroxypyruvate => D-Glycerate. D-Glycerate + NAD+ <=> Hydroxypyruvate + NADH + H+ (R01388, EC 1.1.1.29). Catalysed by glycerate dehydrogenase: AVL56_19615.
9. D-Glycerate => 3-Phospho-D-glycerate. ATP + D-Glycerate <=> ADP + 3-Phospho-D-glycerate (R01514, EC 2.7.1.31). Catalysed by D-glycerate 3-kinase: AVL56_05955.
10. From the product of step 7: Glycine => Ammonia. Reaction R01221 (AVL56_14985, AVL56_15165, gcvT, AVL56_14990), as in step 4 of module M00621.

[Formaldehyde assimilation, serine pathway (module M00346, partly present)]
1. Glycine => L-Serine. Reaction R00945 (glyA), as in step 6 of module M00532.
2. L-Serine => Hydroxypyruvate. Reaction R00588 (AVL56_05085), as in step 7 of module M00532.
3. Hydroxypyruvate => D-Glycerate. Reaction R01388 (AVL56_19615), as in step 8 of module M00532.
4. D-Glycerate => 2-Phospho-D-glycerate. D-Glycerate + ATP <=> 2-Phospho-D-glycerate + ADP (R08572, EC 2.7.1.165). Catalysed by glycerate 2-kinase: AVL56_15750.
5. 2-Phospho-D-glycerate <=> Phosphoenolpyruvate. Reaction R00658 (eno), as in step 9 of module M00001.
6. Phosphoenolpyruvate => Oxaloacetate. Orthophosphate + Oxaloacetate <=> H2O + Phosphoenolpyruvate + CO2 (R00345, EC 4.1.1.31). Catalysed by phosphoenolpyruvate carboxylase: AVL56_16955.
7. Oxaloacetate <=> (S)-Malate. Reaction R00342 (AVL56_16965), as in step 10 of module M00009.
8. (S)-Malate => L-Malyl-CoA. Reaction R01256. No gene is listed for this step.
9. L-Malyl-CoA <=> Glyoxylate. Reaction R00473. No gene is listed for this step.
10. Glyoxylate => Glycine. Reaction R00588 (AVL56_05085), as in step 7 of module M00532.

[Further reactions]
  Acetyl-CoA => Malonyl-CoA. ATP + Acetyl-CoA + HCO3- <=> ADP + Orthophosphate + Malonyl-CoA (R00742, EC 6.4.1.2). Catalysed by acetyl-CoA carboxylase, biotin carboxylase subunit: AVL56_18995; acetyl-CoA carboxylase carboxyl transferase subunit alpha: AVL56_04915; acetyl-CoA carboxylase carboxyl transferase subunit beta: AVL56_12570; acetyl-CoA carboxylase biotin carboxyl carrier protein: AVL56_18990.
  3-Hydroxypropionyl-CoA => Propenoyl-CoA. 3-Hydroxypropionyl-CoA <=> Propenoyl-CoA + H2O (R03045, EC 4.2.1.17). Catalysed by 3-hydroxyacyl-CoA dehydrogenase / enoyl-CoA hydratase / 3-hydroxybutyryl-CoA epimerase: fadJ (AVL56_09195); 3-hydroxyacyl-CoA dehydrogenase / enoyl-CoA hydratase / 3-hydroxybutyryl-CoA epimerase / enoyl-CoA isomerase: fadB (AVL56_02695).
  (S)-Methylmalonyl-CoA => (R)-Methylmalonyl-CoA. (R)-Methylmalonyl-CoA <=> (S)-Methylmalonyl-CoA (R02765, EC 5.1.99.1). Catalysed by methylmalonyl-CoA/ethylmalonyl-CoA epimerase: AVL56_14675.
  Crotonoyl-CoA <=> (S)-3-Hydroxybutanoyl-CoA. (S)-3-Hydroxybutanoyl-CoA <=> Crotonoyl-CoA + H2O (R03026, EC 4.2.1.17). Catalysed by 3-hydroxyacyl-CoA dehydrogenase / enoyl-CoA hydratase / 3-hydroxybutyryl-CoA epimerase: fadJ; 3-hydroxyacyl-CoA dehydrogenase / enoyl-CoA hydratase / 3-hydroxybutyryl-CoA epimerase / enoyl-CoA isomerase: fadB.
  (S)-3-Hydroxybutanoyl-CoA <=> Acetoacetyl-CoA. (S)-3-Hydroxybutanoyl-CoA + NAD+ <=> Acetoacetyl-CoA + NADH + H+ (R01975, EC 1.1.1.35). Catalysed by 3-hydroxyacyl-CoA dehydrogenase / enoyl-CoA hydratase / 3-hydroxybutyryl-CoA epimerase: fadJ; 3-hydroxyacyl-CoA dehydrogenase / enoyl-CoA hydratase / 3-hydroxybutyryl-CoA epimerase / enoyl-CoA isomerase: fadB; 3-hydroxyacyl-CoA dehydrogenase: AVL56_11445.
  Acetoacetyl-CoA <=> Acetyl-CoA. 2 Acetyl-CoA <=> CoA + Acetoacetyl-CoA (R00238, EC 2.3.1.16, 2.3.1.9). Catalysed by acetyl-CoA C-acetyltransferase: AVL56_07150, AVL56_11440.
  Pyruvate => Phosphoenolpyruvate. ATP + Pyruvate + H2O <=> AMP + Phosphoenolpyruvate + Orthophosphate (R00199, EC 2.7.9.2). Catalysed by pyruvate, water dikinase: AVL56_06770.
  (2S)-Ethylmalonyl-CoA <=> (2R)-Ethylmalonyl-CoA (R09979, EC 5.1.99.1). Catalysed by methylmalonyl-CoA/ethylmalonyl-CoA epimerase: AVL56_14675.
  (S)-Malate <=> Pyruvate. (S)-Malate + NAD+ <=> Pyruvate + CO2 + NADH + H+ (R00214, EC 1.1.1.38). Catalysed by malate dehydrogenase (oxaloacetate-decarboxylating): AVL56_02040.
  Acetate => Acetyl-CoA. ATP + Acetate + CoA <=> AMP + Diphosphate + Acetyl-CoA (R00235, EC 6.2.1.1). Catalysed by acetyl-CoA synthetase: AVL56_17090.
  10-Formyltetrahydrofolate => 5,10-Methenyltetrahydrofolate. 5,10-Methenyltetrahydrofolate + H2O <=> 10-Formyltetrahydrofolate + H+ (R01655, EC 3.5.4.9). Catalysed by methylenetetrahydrofolate dehydrogenase (NADP+) / methenyltetrahydrofolate cyclohydrolase: AVL56_13585.
  5,10-Methenyltetrahydrofolate => 5,10-Methylenetetrahydrofolate. 5,10-Methylenetetrahydrofolate + NADP+ <=> 5,10-Methenyltetrahydrofolate + NADPH (R01220, EC 1.5.1.5). Catalysed by methylenetetrahydrofolate dehydrogenase (NADP+) / methenyltetrahydrofolate cyclohydrolase: AVL56_13585.
  5,10-Methylenetetrahydrofolate => 5-Methyltetrahydrofolate. 5-Methyltetrahydrofolate + NAD+ <=> 5,10-Methylenetetrahydrofolate + NADH + H+ (R07168, EC 1.5.1.54). Catalysed by methylenetetrahydrofolate reductase (NADH): metF (AVL56_17685).
  3-Oxopropanoate => Acetyl-CoA. 3-Oxopropanoate + CoA + NAD+ <=> Acetyl-CoA + CO2 + NADH + H+ (R00705, EC 1.2.1.18, 1.2.1.27). Catalysed by malonate-semialdehyde dehydrogenase (acetylating) / methylmalonate-semialdehyde dehydrogenase: AVL56_00620, AVL56_00775.
  3-Oxopropanoate => Acetyl-CoA. 3-Oxopropanoate + CoA + NADP+ <=> Acetyl-CoA + CO2 + NADPH + H+ (R00706, EC 1.2.1.18). Catalysed by malonate-semialdehyde dehydrogenase (acetylating) / methylmalonate-semialdehyde dehydrogenase: AVL56_00620, AVL56_00775.
  2-Dehydro-3-deoxy-D-gluconate => 2-Dehydro-3-deoxy-6-phospho-D-gluconate. ATP + 2-Dehydro-3-deoxy-D-gluconate <=> ADP + 2-Dehydro-3-deoxy-6-phospho-D-gluconate (R01541, EC 2.7.1.45). Catalysed by 2-dehydro-3-deoxygluconokinase: AVL56_12135, AVL56_16435.
  Oxaloacetate => Phosphoenolpyruvate. ATP + Oxaloacetate <=> ADP + Phosphoenolpyruvate + CO2 (R00341, EC 4.1.1.49). Catalysed by phosphoenolpyruvate carboxykinase (ATP): AVL56_19130.
  (S)-Malate <=> Pyruvate + CO2. (S)-Malate + NADP+ <=> Pyruvate + CO2 + NADPH + H+ (R00216, EC 1.1.1.40). Catalysed by malate dehydrogenase (oxaloacetate-decarboxylating)(NADP+): AVL56_17675.
  D-Ribose 5-phosphate <=> 5-Phospho-alpha-D-ribose 1-diphosphate. ATP + D-Ribose 5-phosphate <=> AMP + 5-Phospho-alpha-D-ribose 1-diphosphate (R01049, EC 2.7.6.1). Catalysed by ribose-phosphate pyrophosphokinase: AVL56_07875.
  Pyruvate => Acetyl-CoA. Pyruvate + CoA + NAD+ <=> Acetyl-CoA + CO2 + NADH + H+ (R00209, EC 1.2.1.104). Catalysed by pyruvate dehydrogenase E1 component: aceE (AVL56_15175); dihydrolipoyl dehydrogenase: AVL56_15165; pyruvate dehydrogenase E2 component (dihydrolipoyllysine-residue acetyltransferase): aceF (AVL56_15170).
  Crotonoyl-CoA => Butanoyl-CoA. Butanoyl-CoA + NAD+ <=> Crotonoyl-CoA + NADH + H+ (R01171, EC 1.3.1.44). Catalysed by enoyl-[acyl-carrier protein] reductase / trans-2-enoyl-CoA reductase (NAD+): AVL56_16945.
  2-Oxoglutarate => Succinyl-CoA. 2-Oxoglutarate + CoA + NAD+ <=> Succinyl-CoA + CO2 + NADH + H+ (R08549, EC 1.2.1.105). Catalysed by 2-oxoglutarate dehydrogenase E1 component: AVL56_10755; dihydrolipoyl dehydrogenase: AVL56_15165; 2-oxoglutarate dehydrogenase E2 component (dihydrolipoamide succinyltransferase): AVL56_10750.
  alpha-D-Glucose 6-phosphate <=> beta-D-Fructose 6-phosphate (R02740, EC 5.3.1.9). Catalysed by glucose-6-phosphate isomerase: AVL56_15510.
  L-Serine => Ammonia + Pyruvate. L-Serine <=> Pyruvate + Ammonia (R00220, EC 4.3.1.17, 4.3.1.19). Catalysed by L-serine dehydratase: AVL56_00555, AVL56_05020; threonine dehydratase: AVL56_16835, AVL56_19540.
  D-Gluconic acid => 6-Phospho-D-gluconate. ATP + D-Gluconic acid <=> ADP + 6-Phospho-D-gluconate (R01737, EC 2.7.1.12). Catalysed by gluconokinase: AVL56_06155, AVL56_06720.
  Formaldehyde => Formate. S-Formylglutathione + H2O <=> Formate + Glutathione (R00527, EC 3.1.2.12). Catalysed by S-formylglutathione hydrolase: AVL56_16695.
  Formaldehyde => Formate. S-(Hydroxymethyl)glutathione + NAD+ <=> S-Formylglutathione + NADH + H+ (R06983, EC 1.1.1.284). Catalysed by S-(hydroxymethyl)glutathione dehydrogenase / alcohol dehydrogenase: AVL56_15540.

[Modules complete in this genome]
  Serine biosynthesis, glycerate-3P => serine (M00020)
  Cysteine biosynthesis, serine => cysteine (M00021)
  Citrate cycle, first carbon oxidation, oxaloacetate => 2-oxoglutarate (M00010)
  Citrate cycle, second carbon oxidation, 2-oxoglutarate => oxaloacetate (M00011)
  Glyoxylate cycle (M00012)
  Glycolysis, core module involving three-carbon compounds (M00002)
  Pentose phosphate pathway (Pentose phosphate cycle) (M00004)
  PRPP biosynthesis, ribose-5P => PRPP (M00005)
  Pentose phosphate pathway, oxidative phase, glucose-6P => ribulose-5P (M00006)
  Glycolysis (Embden-Meyerhof pathway), glucose => pyruvate (M00001)
  Pentose phosphate pathway, non-oxidative phase, fructose-6P => ribose-5P (M00007)
  Entner-Doudoroff pathway, glucose-6P => glyceraldehyde-3P + pyruvate (M00008)
  Citrate cycle (TCA cycle, Krebs cycle) (M00009)
  Glycine cleavage system (M00621)
  Phosphate acetyltransferase-acetate kinase pathway, acetyl-CoA => acetate (M00579)
  CAM (Crassulacean acid metabolism), dark (M00168)
  Pyruvate oxidation, pyruvate => acetyl-CoA (M00307)
  Methylcitrate cycle (M00982)
